Organism: Rattus norvegicus
Category: Metabolic

Description:
A triglyceride (TG, triacylglycerol, TAG, or triacylglyceride) is an ester derived from glycerol and three fatty acids. Triglycerides are the main constituents of body fat in humans and other animals, as well as vegetable fat. They are also present in the blood to enable the bidirectional transference of adipose fat and blood glucose from the liver, and are a major component of human skin oils (Wikipedia). De novo biosynthesis of triglycerides is also known as the phosphatidic acid pathway, and it is mainly associated with the liver and adipose tissue. All membrane-localized enzymes are coloured dark green in the image. First, dihydroxyacetone phosphate (or glycerone phosphate) from glycolysis is used by the cytosolic enzyme glycerol-3-phosphate dehydrogenase [NAD(+)] to synthesize sn-glycerol 3-phosphate. Second, the mitochondrial outer membrane enzyme glycerol-3-phosphate acyltransferase esterifies an acyl-group to the sn-1 position of sn-glycerol 3-phosphate to form 1-acyl-sn-glycerol 3-phosphate (lysophosphatidic acid or LPA). The next three steps are localized to the endoplasmic reticulum membrane. The enzyme 1-acyl-sn-glycerol-3-phosphate acyltransferase converts LPA into phosphatidic acid (1,2-diacyl-sn-glycerol 3-phosphate) by esterifying an acyl-group to the sn-2 position of the glycerol backbone. Next, magnesium-dependent phosphatidate phosphatase catalyzes the conversion of phosphatidic acid into diacylglycerol. Last, the enzyme diacylglycerol O-acyltransferase synthesizes triacylglycerol from diacylglycerol and a fatty acyl-CoA.

Proteins:
Glycerol-3-phosphate dehydrogenase [NAD(+)] (Gpd1l, D3ZAP9); Glycerol-3-phosphate acyltransferase 2, mitochondrial (Gpat2, D3ZI76); 1-acylglycerol-3-phosphate O-acyltransferase 1; Lipin 2; Diacylglycerol O-acyltransferase 1 (Dgat1, Q9ERM3)

Metabolites:
Coenzyme A; DG(22:0/8:0/0:0); Dihydroxyacetone phosphate; Docosanoyl-CoA; Glycerol 3-phosphate; Hydrogen Ion; Isononadecanoyl-CoA; LPA(22:0/0:0); NAD; NADH; Octanoyl-CoA; PA(22:0/8:0); Phosphate; TG(22:0/8:0/i-19:0); Water

Steps:
1. NADH + Dihydroxyacetone phosphate + Hydrogen Ion => NAD + Glycerol 3-phosphate; catalyst: Glycerol-3-phosphate dehydrogenase [NAD(+)], cytoplasmic (Gpd1l)
2. Docosanoyl-CoA + Glycerol 3-phosphate => Coenzyme A + LPA(22:0/0:0); catalyst: Glycerol-3-phosphate acyltransferase 2, mitochondrial (Gpat2)
3. Transport: LPA(22:0/0:0) [Mitochondrial Outer Membrane] => LPA(22:0/0:0) [Endoplasmic Reticulum Membrane]
4. Octanoyl-CoA + LPA(22:0/0:0) => Coenzyme A + PA(22:0/8:0); catalyst: 1-acylglycerol-3-phosphate O-acyltransferase 1
5. Water + PA(22:0/8:0) => DG(22:0/8:0/0:0) + Phosphate; catalyst: Lipin 2
6. DG(22:0/8:0/0:0) + Isononadecanoyl-CoA => Coenzyme A + TG(22:0/8:0/i-19:0); catalyst: Diacylglycerol O-acyltransferase (Dgat1)

Linked pathways:
Glycolysis via Dihydroxyacetone phosphate

Pathway: De Novo Triacylglycerol Biosynthesis TG(22:0/8:0/i-19:0) (SMP0106201, PW107242)